Phosphonate and phosphinate metabolism in Maricaulis maris (strain MCS10)
Subsystem of Path2Models BMID000000141864, a genome-scale metabolic model of Maricaulis maris (strain MCS10). It holds 4 reactions and 4 genes.
The model assigns no subsystems; reactions are grouped by the KEGG pathway of their KEGG reaction, so a group may be only a fragment of its pathway. Arrows are two-way because the pipeline did not curate directions.

1. Phosphonoacetate phosphonohydrolase, EC 3.11.1.2
   H2O + hydrogen phosphonatoacetate(2-) <=> H(+) + acetate + phosphate  (intracellular)
   Genes: Mmar10_2614
   KEGG R00318

2. acetyl-CoA:demethylphosphinothricin N-acetyltransferase, EC 2.3.1.-
   H(+) + CoA + N-acetyl demethylphosphinothricin <=> acetyl-CoA(4-) + demethyl-phosphinothricin  (intracellular)
   Genes: Mmar10_1712
   KEGG R08871

3. R04249, EC 1.1.99.-
   (2-aminoethyl)phosphonic acid zwitterion <=> 1-hydroxy-2-aminoethylphosphonic acid  (intracellular)
   Genes: Mmar10_1635
   KEGG R04249

4. alpha-D-Ribose-1,2-cyclic-phosphate-5-phosphate + H2O <=> D-Ribose 1,5-bisphosphate, EC 3.1.4.55
   kegg_C20440 + H2O <=> alpha-D-ribose 1,5-bisphosphate  (intracellular)
   Genes: Mmar10_1451
   KEGG R10205

Genes: Mmar10_2614, Mmar10_1712, Mmar10_1635, Mmar10_1451